Terpenoid backbone biosynthesis in Listeria monocytogenes serotype 1/2a (strain 08-5578)
Subsystem of Path2Models BMID000000140320, a genome-scale metabolic model of Listeria monocytogenes serotype 1/2a (strain 08-5578). It holds 23 reactions and 30 genes.
The model assigns no subsystems; reactions are grouped by the KEGG pathway of their KEGG reaction, so a group may be only a fragment of its pathway. Arrows are two-way because the pipeline did not curate directions.

- H(+) + CoA + (3S)-3-hydroxy-3-methylglutaryl-CoA(5-) <=> acetoacetyl-CoA(4-) + H2O + acetyl-CoA(4-) in the intracellular. acetyl-CoA:acetoacetyl-CoA C-acetyltransferase (thioester-hydrolysing, carboxymethyl-forming) (EC 2.3.3.10, 4.1.3.5), encoded by LM5578_1556.
- CoA + acetoacetyl-CoA(4-) <=> 2 acetyl-CoA(4-) in the intracellular. Acetyl-CoA:acetyl-CoA C-acetyltransferase (EC 2.3.1.16, 2.3.1.9), encoded by LM5578_1555.
- H(+) + pyruvate + D-glyceraldehyde 3-phosphate <=> CO(2) + 1-deoxy-D-xylulose 5-phosphate(2-) in the intracellular. 1-Deoxy-D-xylulose-5-phosphate pyruvate-lyase (carboxylating) (EC 2.2.1.7), encoded by LM5578_1504 or MetaCyc_GJ8G_1508_MONOMER.
- H(+) + CO(2) + ADP + Isopentenyl diphosphate + phosphate <=> ATP + (R)-Mevalonate-5-diphosphate in the intracellular. ATP:(R)-5-diphosphomevalonate carboxy-lyase (adding ATP; isopentenyl-diphosphate-forming) (EC 4.1.1.33), encoded by LM5578_3011.
- (R)-Mevalonate-5-diphosphate + ADP <=> H(+) + ATP + (R)-5-phosphonatomevalonate(3-) in the intracellular. ATP:(R)-5-phosphomevalonate phosphotransferase (EC 2.7.4.2), encoded by LM5578_3010.
- H(+) + (R)-5-phosphonatomevalonate(3-) + ADP <=> ATP + (R)-mevalonate in the intracellular. ATP:(R)-mevalonate 5-phosphotransferase (EC 2.7.1.36), encoded by LM5578_3012.
- 2 H(+) + 2 NADH(2-) + (3S)-3-hydroxy-3-methylglutaryl-CoA(5-) <=> CoA + (R)-mevalonate + 2 NAD(+) in the intracellular. (R)-Mevalonate:NAD+ oxidoreductase (CoA-acetylating) (EC 1.1.1.88), encoded by LM5578_0904.
- 2 H(+) + (3S)-3-hydroxy-3-methylglutaryl-CoA(5-) + 2 NADPH <=> CoA + (R)-mevalonate + 2 NADP(+) in the intracellular. (R)-Mevalonate:NADP+ oxidoreductase (CoA acylating) (EC 1.1.1.34), encoded by LM5578_0904.
- H(+) + NADPH + 1-deoxy-D-xylulose 5-phosphate(2-) <=> 2-C-methyl-D-erythritol 4-phosphate(2-) + NADP(+) in the intracellular. 1-Deoxy-D-xylulose-5-phosphate isomeroreductase (EC 1.1.1.267), encoded by LM5578_1456 or MetaCyc_GJ8G_1460_MONOMER.
- H(+) + diphosphate(3-) + 4-CDP-2-C-methyl-D-erythritol(2-) <=> H(+) + 2-C-methyl-D-erythritol 4-phosphate(2-) + CTP(3-) in the intracellular. CTP: 2-C-Methyl-D-erythritol 4-phosphate cytidylyltransferase (EC 2.7.7.60), encoded by LM5578_0277 or LM5578_1169 or MetaCyc_GJ8G_281_MONOMER or MetaCyc_GJ8G_1175_MONOMER.
- Dimethylallyl diphosphate + H2O + NADP(+) <=> H(+) + NADPH + 1-hydroxy-2-methyl-2-(E)-butenyl 4-diphosphate in the intracellular. dimethyallyl diphosphate:NADP+ oxidoreductase (EC 1.17.1.2), encoded by LM5578_1593 or MetaCyc_GJ8G_1596_MONOMER.
- H(+) + 2-C-methyl-D-erythritol 2,4-cyclic diphosphate(2-) + 2 reduced ferredoxin <=> 2 oxidized ferredoxin + H2O + 1-hydroxy-2-methyl-2-(E)-butenyl 4-diphosphate in the intracellular. (E)-4-hydroxy-3-methylbut-2-en-1-yl-diphosphate:oxidized ferredoxin oxidoreductase (hydrating) (EC 1.17.7.1), encoded by LM5578_1583 or MetaCyc_GJ8G_1586_MONOMER.
- Dimethylallyl diphosphate + H2O + NAD(+) <=> H(+) + NADH(2-) + 1-hydroxy-2-methyl-2-(E)-butenyl 4-diphosphate in the intracellular. R08210 (EC 1.17.1.2), encoded by LM5578_1593.
- H2O + NADP(+) + Isopentenyl diphosphate <=> H(+) + NADPH + 1-hydroxy-2-methyl-2-(E)-butenyl 4-diphosphate in the intracellular. isopentenyl-diphosphate:NAD(P)+ oxidoreductase (EC 1.17.1.2), encoded by LM5578_1593 or MetaCyc_GJ8G_1596_MONOMER.
- H2O + NAD(+) + Isopentenyl diphosphate <=> H(+) + NADH(2-) + 1-hydroxy-2-methyl-2-(E)-butenyl 4-diphosphate in the intracellular. isopentenyl-diphosphate:NAD+ oxidoreductase (EC 1.17.1.2), encoded by LM5578_1593.
- H(+) + 4-CDP-2-C-methyl-D-erythritol 2-phosphate + ADP <=> 4-CDP-2-C-methyl-D-erythritol(2-) + ATP in the intracellular. ATP:4-(Cytidine 5'-diphospho)-2-C-methyl-D-erythritol 2-phosphotransferase (EC 2.7.1.148), encoded by LM5578_2828 or MetaCyc_GJ8G_2888_MONOMER.
- 4-CDP-2-C-methyl-D-erythritol 2-phosphate <=> 2-C-methyl-D-erythritol 2,4-cyclic diphosphate(2-) + CMP in the intracellular. 2-Phospho-4-(cytidine 5'-diphospho)-2-C-methyl-D-erythritol CMP-lyase (cyclizing) (EC 4.6.1.12), encoded by LM5578_0278 or MetaCyc_GJ8G_282_MONOMER.
- Dimethylallyl diphosphate <=> Isopentenyl diphosphate in the intracellular. Isopentenyl-diphosphate delta3-delta2-isomerase (EC 5.3.3.2), encoded by LM5578_1524 or MetaCyc_GJ8G_1527_MONOMER.
- Dimethylallyl diphosphate + Isopentenyl diphosphate <=> Geranyl diphosphate + diphosphate(3-) in the intracellular. GPPSYN-RXN (EC 2.5.1.1, 2.5.1.10, 2.5.1.29), encoded by LM5578_1502.
- Geranyl diphosphate + Isopentenyl diphosphate <=> diphosphate(3-) + Farnesyl diphosphate in the intracellular. Geranyl-diphosphate:isopentenyl-diphosphate geranyltrans-transferase (EC 2.5.1.1, 2.5.1.10, 2.5.1.29), encoded by LM5578_1502.
- Farnesyl diphosphate + 8 Isopentenyl diphosphate <=> 8 diphosphate(3-) + Undecaprenyl diphosphate in the intracellular. (2E,6E)-farnesyl-diphosphate:isopentenyl-diphosphate cistransferase (adding 8 isopentenyl units) (EC 2.5.1.31), encoded by LM5578_1454.
- Farnesyl diphosphate + Isopentenyl diphosphate <=> diphosphate(3-) + Geranylgeranyl diphosphate in the intracellular. trans,trans-Farnesyl-diphosphate:isopentenyl-diphosphate farnesyltranstransferase (EC 2.5.1.29), encoded by LM5578_1502.
- Farnesyl diphosphate + 4 Isopentenyl diphosphate <=> 4 diphosphate(3-) + all-trans-Heptaprenyl diphosphate in the intracellular. (2E,6E)-farnesyl-diphosphate:isopentenyl-diphosphate farnesyltranstransferase (adding 4 isopentenyl units) (EC 2.5.1.30), encoded by LM5578_0219 or LM5578_0220 or LM5578_2131 or LM5578_2133.